Reactions with no subsystem in Saccharomyces cerevisiae S288C (part 1 of 8)
Subsystem of ecYeast9-isozyme (HanhanXioyoge/ECOMAP), a genome-scale metabolic model of Saccharomyces cerevisiae S288C. It holds 1455 reactions and 560 genes.

- 2-dehydropantoate + H+ + NADPH + 0.475789 prot_pool -> (R)-pantoate + NADP(+) in the cytoplasm. 2-dehydropantoate 2-reductase (EC 1.1.1.169), encoded by PAN5 [YHR063C].
- (R)-pantoate + ATP + beta-alanine + 2.86209 prot_pool -> (R)-pantothenate + AMP + diphosphate + H+ in the cytoplasm. pantothenate synthase (EC 6.3.2.1), encoded by PAN6 [YIL145C].
- (R)-pantothenate + ATP + 5.35941 prot_pool -> (R)-4'-phosphopantothenic acid + ADP + H+ in the cytoplasm. pantothenate kinase (EC 2.7.1.33), encoded by CAB1 [YDR531W].
- (R)-4'-phosphopantothenic acid + CTP + L-cysteine + 4.01025 prot_pool -> CMP + diphosphate + H+ + N-[(R)-4-phosphonopantothenoyl]-L-cysteine in the cytoplasm. phosphopantothenate-cysteine ligase (EC 6.3.2.5), encoded by CAB2 [YIL083C].
- H+ + N-[(R)-4-phosphonopantothenoyl]-L-cysteine + 19.2878 prot_pool -> CO2 + pantetheine 4'-phosphate in the cytoplasm. phosphopantothenoylcysteine decarboxylase (EC 4.1.1.36), encoded by CAB3 [YKL088W] and SIS2 [YKR072C] and VHS3 [YOR054C].
- ATP + H+ + pantetheine 4'-phosphate + 1.96368 prot_pool -> 3'-dephospho-CoA + diphosphate in the cytoplasm. pantetheine-phosphate adenylyltransferase (EC 2.7.7.3), encoded by CAB4 [YGR277C].
- 3'-dephospho-CoA + ATP + 157.889 prot_pool -> ADP + CoA + H+ in the cytoplasm. dephospho-CoA kinase, encoded by CAB5 [YDR196C].
- acetaldehyde + H2O + NADP(+) + 0.687045 prot_pool -> acetate + 2 H+ + NADPH in the cytoplasm. aldehyde dehydrogenase (acetaldehyde, NADP) (EC 1.2.1.4), encoded by ALD6 [YPL061W].
- acetate + ATP + CoA + 0.352301 prot_pool -> acetyl-CoA + AMP + diphosphate in the cytoplasm. acetyl-CoA synthetase (EC 6.2.1.1), encoded by ACS1 [YAL054C].
- 3-methyl-2-oxobutanoate + acetyl-CoA + H2O + 1.37799 prot_pool -> 2-isopropylmalate + CoA + H+ in the cytoplasm. 2-isopropylmalate synthase (EC 2.3.3.13), encoded by LEU4 [YNL104C].
- 2-isopropylmalate + 2.57084 prot_pool -> 2-isopropylmaleic acid + H2O in the cytoplasm. 2-isopropylmalate hydratase (reversible) (EC 4.2.1.33), encoded by LEU1 [YGL009C].
- 2-isopropylmaleic acid + H2O + 2.57084 prot_pool -> 2-isopropylmalate in the cytoplasm. 2-isopropylmalate hydratase (EC 4.2.1.33), encoded by LEU1 [YGL009C].
- 2-isopropylmaleic acid + H2O + 2.57084 prot_pool -> (2R,3S)-3-isopropylmalate in the cytoplasm. 3-isopropylmalate dehydratase (reversible) (EC 4.2.1.33), encoded by LEU1 [YGL009C].
- (2R,3S)-3-isopropylmalate + S-adenosyl-L-methionine + 9.62303 prot_pool -> 3-hydroxy-2-isopropyl-4-methoxy-4-oxobutanoate + S-adenosyl-L-homocysteine in the cytoplasm. 3-isopropylmalate 3-methyltransferase (EC 2.1.1.145), encoded by TMT1 [YER175C].
- H2O + S-adenosyl-L-homocysteine + 17.2736 prot_pool -> adenosine + L-homocysteine in the cytoplasm. adenosylhomocysteinase (EC 3.3.1.1), encoded by SAH1 [YER043C].
- adenosine + H+ + H2O + 2.00177 prot_pool -> ammonium + inosine in the cytoplasm. adenosine deaminase (EC 3.5.4.2), encoded by AAH1 [YNL141W].
- inosine + phosphate + 0.000334871 prot_pool -> alpha-D-ribose 1-phosphate(2-) + hypoxanthine in the cytoplasm. inosine phosphorylase (EC 2.4.2.1), encoded by PNP1 [YLR209C].
- alpha-D-ribose 1-phosphate(2-) + 0.0815401 prot_pool -> ribose-5-phosphate in the cytoplasm. phosphopentomutase (EC 5.4.2.2, 5.4.2.7), encoded by PGM1 [YKL127W].
- ribose-5-phosphate + 0.0815401 prot_pool -> alpha-D-ribose 1-phosphate(2-) in the cytoplasm. phosphopentomutase (reversible) (EC 5.4.2.2, 5.4.2.7), encoded by PGM1 [YKL127W].
- alpha-D-ribose 1-phosphate(2-) + 0.0815103 prot_pool -> ribose-5-phosphate in the cytoplasm. phosphopentomutase (EC 5.4.2.2, 5.4.2.7), encoded by PGM2 [YMR105C].
- ribose-5-phosphate + 0.0815103 prot_pool -> alpha-D-ribose 1-phosphate(2-) in the cytoplasm. phosphopentomutase (reversible) (EC 5.4.2.2, 5.4.2.7), encoded by PGM2 [YMR105C].
- alpha-D-ribose 1-phosphate(2-) + 0.0368493 prot_pool -> ribose-5-phosphate in the cytoplasm. phosphopentomutase (EC 5.4.2.2, 5.4.2.7), encoded by PRM15 [YMR278W].
- ribose-5-phosphate + 0.0368493 prot_pool -> alpha-D-ribose 1-phosphate(2-) in the cytoplasm. phosphopentomutase (reversible) (EC 5.4.2.2, 5.4.2.7), encoded by PRM15 [YMR278W].
- alpha-D-ribose 1-phosphate(2-) + guanine + 0.0593442 prot_pool -> guanosine + phosphate in the cytoplasm. guanosine phosphorylase (reversible) (EC 2.4.2.1), encoded by PNP1 [YLR209C].
- guanosine + phosphate + 0.0107036 prot_pool -> alpha-D-ribose 1-phosphate(2-) + guanine in the cytoplasm. guanosine phosphorylase (EC 2.4.2.1), encoded by PNP1 [YLR209C].
- alpha-D-ribose 1-phosphate(2-) + hypoxanthine + 0.0738298 prot_pool -> inosine + phosphate in the cytoplasm. inosine phosphorylase (reversible) (EC 2.4.2.1), encoded by PNP1 [YLR209C].
- ATP + inosine -> ADP + H+ + IMP in the cytoplasm. insosine kinase, no gene assigned.
- H2O + IMP + 0.0379379 prot_pool -> inosine + phosphate in the cytoplasm. 5'-nucleotidase (IMP) (EC 3.1.3.99), encoded by ISN1 [YOR155C].
- GTP + IMP + L-aspartate + 2.43833 prot_pool -> adenylo-succinate + GDP + 2 H+ + phosphate in the cytoplasm. adenylosuccinate synthase (EC 6.3.4.4), encoded by ADE12 [YNL220W].
- adenylo-succinate + 2.01889 prot_pool -> AMP + fumarate in the cytoplasm. adenylosuccinate lyase (EC 4.3.2.2), encoded by ADE13 [YLR359W].
- AMP + fumarate + 5.22126 prot_pool -> adenylo-succinate in the cytoplasm. adenylosuccinate lyase (reversible) (EC 4.3.2.2), encoded by ADE13 [YLR359W].
- fumarate + L-arginine + 0.0049288 prot_pool -> (N(omega)-L-arginino)succinic acid in the cytoplasm. argininosuccinate lyase (reversible) (EC 4.3.2.1), encoded by ARG4 [YHR018C].
- (N(omega)-L-arginino)succinic acid + 0.0049288 prot_pool -> fumarate + L-arginine in the cytoplasm. argininosuccinate lyase (EC 4.3.2.1), encoded by ARG4 [YHR018C].
- fumarate + H2O + 0.0142652 prot_pool -> (S)-malate in the cytoplasm. fumarase, cytoplasmic (EC 4.2.1.2), encoded by FUM1 [YPL262W].
- (S)-malate + 0.0142652 prot_pool -> fumarate + H2O in the cytoplasm. fumarase, cytoplasmic (reversible) (EC 4.2.1.2), encoded by FUM1 [YPL262W].
- (S)-dihydroorotate + fumarate + 0.693099 prot_pool -> orotate + succinate in the cytoplasm. dihydoorotic acid dehydrogenase (EC 1.3.98.1), encoded by URA1 [YKL216W].
- orotate + PRPP + 0.634362 prot_pool -> diphosphate + orotidine 5'-(dihydrogen phosphate) in the cytoplasm. orotate phosphoribosyltransferase (reversible) (EC 2.4.2.10), encoded by URA5 [YML106W].
- diphosphate + orotidine 5'-(dihydrogen phosphate) + 5.27009 prot_pool -> orotate + PRPP in the cytoplasm. orotate phosphoribosyltransferase (EC 2.4.2.10), encoded by URA5 [YML106W].
- orotate + PRPP + 0.638143 prot_pool -> diphosphate + orotidine 5'-(dihydrogen phosphate) in the cytoplasm. orotate phosphoribosyltransferase (reversible) (EC 2.4.2.10), encoded by URA10 [YMR271C].
- diphosphate + orotidine 5'-(dihydrogen phosphate) + 5.3015 prot_pool -> orotate + PRPP in the cytoplasm. orotate phosphoribosyltransferase (EC 2.4.2.10), encoded by URA10 [YMR271C].
- adenine + PRPP + 0.595034 prot_pool -> AMP + diphosphate in the cytoplasm. adenine phosphoribosyltransferase (EC 2.4.2.7), encoded by APT2 [YDR441C].
- adenine + PRPP + 0.612927 prot_pool -> AMP + diphosphate in the cytoplasm. adenine phosphoribosyltransferase (EC 2.4.2.7), encoded by APT1 [YML022W].
- anthranilate + PRPP + 3.96303 prot_pool -> diphosphate + N-(5-phospho-beta-D-ribosyl)anthranilate in the cytoplasm. anthranilate phosphoribosyltransferase (EC 2.4.2.18), encoded by TRP4 [YDR354W].
- N-(5-phospho-beta-D-ribosyl)anthranilate + 0.0971981 prot_pool -> 1-(2-carboxyphenylamino)-1-deoxy-D-ribulose 5-phosphate in the cytoplasm. phosphoribosylanthranilate isomerase (EC 5.3.1.24), encoded by TRP1 [YDR007W].
- 1-(2-carboxyphenylamino)-1-deoxy-D-ribulose 5-phosphate + H+ + 1.33856 prot_pool -> 1-C-(indol-3-yl)glycerol 3-phosphate + CO2 + H2O in the cytoplasm. indole-3-glycerol-phosphate synthase (EC 4.1.1.48, 4.1.3.27), encoded by TRP3 [YKL211C].
- 1-C-(indol-3-yl)glycerol 3-phosphate + L-serine + 0.441506 prot_pool -> glyceraldehyde 3-phosphate + H2O + L-tryptophan in the cytoplasm. tryptophan synthase (indoleglycerol phosphate) (EC 4.2.1.20), encoded by TRP5 [YGL026C].
- dihydroxyacetone phosphate + glyceraldehyde 3-phosphate + 0.338641 prot_pool -> D-fructose 1,6-bisphosphate in the cytoplasm. fructose-bisphosphate aldolase (reversible) (EC 4.1.2.13), encoded by FBA1 [YKL060C].
- D-fructose 1,6-bisphosphate + H2O + 0.152491 prot_pool -> D-fructose 6-phosphate + phosphate in the cytoplasm. fructose-bisphosphatase (EC 3.1.3.11), encoded by FBP1 [YLR377C].
- ATP + D-fructose 6-phosphate + 0.489607 prot_pool -> ADP + beta-D-fructose 2,6-bisphosphate + H+ in the cytoplasm. 6-phosphofructo-2-kinase (EC 2.7.1.105), encoded by PFK26 [YIL107C].
- beta-D-fructose 2,6-bisphosphate + H2O + 162.183 prot_pool -> D-fructose 6-phosphate + phosphate in the cytoplasm. fructose-2,6-bisphosphate 2-phosphatase (EC 3.1.3.46), encoded by YLR345W.
- ATP + D-fructose 6-phosphate + 0.237516 prot_pool -> ADP + beta-D-fructose 2,6-bisphosphate + H+ in the cytoplasm. 6-phosphofructo-2-kinase (EC 2.7.1.105), encoded by PFK27 [YOL136C].
- beta-D-fructose 2,6-bisphosphate + H2O + 146.097 prot_pool -> D-fructose 6-phosphate + phosphate in the cytoplasm. fructose-2,6-bisphosphate 2-phosphatase (EC 3.1.3.46), encoded by FBP26 [YJL155C].
- D-fructose 6-phosphate + 0.0248577 prot_pool -> D-glucose 6-phosphate in the cytoplasm. glucose-6-phosphate isomerase (reversible) (EC 5.3.1.9), encoded by PGI1 [YBR196C].
- D-glucose 6-phosphate + UDP-D-glucose + 0.497605 prot_pool -> alpha,alpha-trehalose 6-phosphate + H+ + UDP in the cytoplasm. alpha,alpha-trehalose-phosphate synthase (UDP-forming) (EC 2.4.1.15, 3.1.3.12), encoded by TPS1 [YBR126C] and TPS2 [YDR074W] and TSL1 [YML100W].
- alpha,alpha-trehalose 6-phosphate + H2O + 0.497605 prot_pool -> phosphate + trehalose in the cytoplasm. trehalose-phosphatase (EC 2.4.1.15, 3.1.3.12), encoded by TPS1 [YBR126C] and TPS2 [YDR074W] and TSL1 [YML100W].
- H2O + trehalose + 0.142846 prot_pool -> 2 D-glucose in the cytoplasm. alpha,alpha-trehalase (EC 3.2.1.28), encoded by NTH1 [YDR001C].
- ATP + D-glucose + 8.14521 prot_pool -> ADP + D-glucose 6-phosphate + H+ in the cytoplasm. hexokinase (D-glucose:ATP) (EC 2.7.1.1, 2.7.1.2), encoded by NGK1 [YLR446W].
- D-glucose 6-phosphate + UDP-D-glucose + 0.490228 prot_pool -> alpha,alpha-trehalose 6-phosphate + H+ + UDP in the cytoplasm. alpha,alpha-trehalose-phosphate synthase (UDP-forming) (EC 2.4.1.15, 3.1.3.12), encoded by TPS1 [YBR126C] and TPS2 [YDR074W] and TPS3 [YMR261C].
- alpha,alpha-trehalose 6-phosphate + H2O + 0.490228 prot_pool -> phosphate + trehalose in the cytoplasm. trehalose-phosphatase (EC 2.4.1.15, 3.1.3.12), encoded by TPS1 [YBR126C] and TPS2 [YDR074W] and TPS3 [YMR261C].
- D-glucose 6-phosphate + NADP(+) + 0.0252502 prot_pool -> 6-O-phosphono-D-glucono-1,5-lactone + H+ + NADPH in the cytoplasm. glucose 6-phosphate dehydrogenase (EC 1.1.1.49), encoded by ZWF1 [YNL241C].
- 6-O-phosphono-D-glucono-1,5-lactone + H2O + 0.790222 prot_pool -> 6-phospho-D-gluconate + H+ in the cytoplasm. 6-phosphogluconolactonase (EC 3.1.1.31), encoded by SOL4 [YGR248W].
- 6-phospho-D-gluconate + NADP(+) + 0.4115 prot_pool -> CO2 + D-ribulose 5-phosphate + NADPH in the cytoplasm. phosphogluconate dehydrogenase (EC 1.1.1.44), encoded by GND2 [YGR256W].
- D-ribulose 5-phosphate + 0.895556 prot_pool -> 2-hydroxy-3-oxobutyl phosphate + formate + H+ in the cytoplasm. 3,4-dihydroxy-2-butanone-4-phosphate synthase (EC 4.1.99.12), encoded by RIB3 [YDR487C].
- 2-hydroxy-3-oxobutyl phosphate + 5-amino-6-(D-ribitylamino)uracil + 0.223136 prot_pool -> 6,7-dimethyl-8-(1-D-ribityl)lumazine + H+ + 2 H2O + phosphate in the cytoplasm. riboflavin synthase (EC 2.5.1.78), encoded by RIB4 [YOL143C].
- 2 6,7-dimethyl-8-(1-D-ribityl)lumazine + H+ + 27.2534 prot_pool -> 5-amino-6-(D-ribitylamino)uracil + riboflavin in the cytoplasm. riboflavin synthase (EC 2.5.1.9), encoded by RIB5 [YBR256C].
- ATP + riboflavin + 68.1583 prot_pool -> ADP + FMN + H+ in the cytoplasm. riboflavin kinase (EC 2.7.1.26), encoded by FMN1 [YDR236C].
- ATP + FMN + H+ + 11925 prot_pool -> diphosphate + FAD in the cytoplasm. FMN adenylyltransferase (EC 2.7.7.2), encoded by FAD1 [YDL045C].
- FMN + 2 H+ + NADH + 0.480573 prot_pool -> FMNH2 + NAD in the cytoplasm. FMN reductase (EC 1.5.1.39), encoded by LOT6 [YLR011W].
- FMNH2 + fumarate + 0.9171 prot_pool -> FMN + H+ + succinate in the cytoplasm. fumarate reductase (FMN) (EC 1.3.1.6), encoded by FRD1 [YEL047C].
- FMN + 2 H+ + NADPH + 0.480573 prot_pool -> FMNH2 + NADP(+) in the cytoplasm. FMN reductase (EC 1.5.1.39), encoded by LOT6 [YLR011W].
- FMNH2 + oxygen + Ethylnitronate + 0.220073 prot_pool -> acetaldehyde + FMN + 2 H+ + H2O + Nitrite in the cytoplasm. ethylnitronate:oxygen 2-oxidoreductase (nitrite-forming) (EC 1.13.12.16), encoded by YJR149W.
- 2 acetaldehyde + 0.275896 prot_pool -> (R)-acetoin in the cytoplasm. acetaldehyde condensation (EC 4.1.1.-, 4.1.1.1, 4.1.1.43, 4.1.1.74), encoded by PDC6 [YGR087C].
- (R)-acetoin + H+ + NADH + 0.0770037 prot_pool -> (R,R)-2,3-butanediol + NAD in the cytoplasm. (R,R)-butanediol dehydrogenase (reversible) (EC 1.1.1.4), encoded by BDH1 [YAL060W].
- (R,R)-2,3-butanediol + NAD + 0.00511388 prot_pool -> (R)-acetoin + H+ + NADH in the cytoplasm. (R,R)-butanediol dehydrogenase (EC 1.1.1.4), encoded by BDH1 [YAL060W].
- 2 acetaldehyde + 0.117807 prot_pool -> (R)-acetoin in the cytoplasm. acetaldehyde condensation (EC 4.1.1.-, 4.1.1.1, 4.1.1.43, 4.1.1.74), encoded by PDC1 [YLR044C].
- 2 acetaldehyde + 0.277384 prot_pool -> (R)-acetoin in the cytoplasm. acetaldehyde condensation (EC 4.1.1.-, 4.1.1.1, 4.1.1.43, 4.1.1.74), encoded by PDC5 [YLR134W].
- acetaldehyde + H+ + pyruvate + 0.275896 prot_pool -> (R)-acetoin + CO2 in the cytoplasm. pyruvate decarboxylase (acetoin-forming) (EC 4.1.1.-, 4.1.1.1, 4.1.1.43, 4.1.1.74), encoded by PDC6 [YGR087C].
- acetaldehyde + H+ + pyruvate + 0.117807 prot_pool -> (R)-acetoin + CO2 in the cytoplasm. pyruvate decarboxylase (acetoin-forming) (EC 4.1.1.-, 4.1.1.1, 4.1.1.43, 4.1.1.74), encoded by PDC1 [YLR044C].
- acetaldehyde + H+ + pyruvate + 0.277384 prot_pool -> (R)-acetoin + CO2 in the cytoplasm. pyruvate decarboxylase (acetoin-forming) (EC 4.1.1.-, 4.1.1.1, 4.1.1.43, 4.1.1.74), encoded by PDC5 [YLR134W].
- acetaldehyde + H+ + NADH + 0.00298794 prot_pool -> ethanol + NAD in the cytoplasm. alcohol dehydrogenase, (acetaldehyde to ethanol) (EC 1.1.1.1), encoded by ADH5 [YBR145W].
- acetyl-CoA + ethanol + 0.00442002 prot_pool -> CoA + ethyl acetate in the cytoplasm. alcohol acetyltransferase (ethanol) (EC 2.3.1.84), encoded by ATF2 [YGR177C].
- ethyl acetate + H2O + 64.9118 prot_pool -> acetate + ethanol + H+ in the cytoplasm. ethyl acetate-hydrolyzing esterase (EC 3.1.-.-), encoded by IAH1 [YOR126C].
- acetate + ATP + CoA + 0.336058 prot_pool -> acetyl-CoA + AMP + diphosphate in the cytoplasm. acetyl-CoA synthetase (EC 6.2.1.1), encoded by ACS2 [YLR153C].
- 3-methyl-2-oxobutanoate + acetyl-CoA + H2O + 1.35364 prot_pool -> 2-isopropylmalate + CoA + H+ in the cytoplasm. 2-isopropylmalate synthase (EC 2.3.3.13), encoded by LEU9 [YOR108W].
- 2 acetyl-CoA + 2.31828e-06 prot_pool -> acetoacetyl-CoA + CoA in the cytoplasm. acetyl-CoA C-acetyltransferase (EC 2.3.1.9), encoded by ERG10 [YPL028W].
- acetoacetyl-CoA + CoA + 2.31828e-06 prot_pool -> 2 acetyl-CoA in the cytoplasm. acetyl-CoA C-acetyltransferase (reversible) (EC 2.3.1.9), encoded by ERG10 [YPL028W].
- acetyl-CoA + ATP + bicarbonate + 73.7841 prot_pool -> ADP + H+ + malonyl-CoA + phosphate in the cytoplasm. acetyl-CoA carboxylase, reaction (EC 6.3.4.14), encoded by BPL1 [YDL141W] and ACC1 [YNR016C].
- acetyl-CoA + 21 H+ + 7 malonyl-CoA + 14 NADPH + 84.7215 prot_pool -> 7 CO2 + 7 CoA + 7 H2O + 14 NADP(+) + palmitoyl-CoA in the cytoplasm. fatty-acyl-CoA synthase (n-C16:0CoA) (EC 2.3.1.86), encoded by FAS1 [YKL182W] and FAS2 [YPL231W].
- H2O + indol-3-ylacetaldehyde + NADP(+) + 0.687045 prot_pool -> 2 H+ + indole-3-acetate + NADPH in the cytoplasm. aldehyde dehydrogenase (indole-3-acetaldehyde, NADP) (EC 1.2.1.4), encoded by ALD6 [YPL061W].
- NADP(+) + zymosterol intermediate 1c + 46.9428 prot_pool -> CO2 + NADPH + zymosterol intermediate 2 in the cytoplasm. C-3 sterol dehydrogenase (EC 1.1.1.170), encoded by ERG26 [YGL001C].
- H+ + NADPH + zymosterol intermediate 2 + 15.1161 prot_pool -> NADP(+) + zymosterol in the cytoplasm. C-3 sterol keto reductase (zymosterol) (EC 1.1.1.270), encoded by ERG27 [YLR100W].
- D-arabinose + NADP(+) + 0.00461586 prot_pool -> D-arabinono-1,4-lactone + H+ + NADPH in the cytoplasm. D-arabinose 1-dehydrogenase (NADP) (EC 1.1.1.117), encoded by ARA1 [YBR149W].
- D-arabinono-1,4-lactone + oxygen + 0.790723 prot_pool -> dehydro-D-arabinono-1,4-lactone + H+ + hydrogen peroxide in the cytoplasm. D-arabinono-1,4-lactone oxidase (EC 1.1.3.37), encoded by ALO1 [YML086C].
- glycerol + NADP(+) + 18.0448 prot_pool -> glycerone + H+ + NADPH in the cytoplasm. glycerol dehydrogenase (NADP-dependent) (EC 1.1.1.156), encoded by GCY1 [YOR120W].
- ATP + glycerone + 0.718556 prot_pool -> ADP + dihydroxyacetone phosphate + H+ in the cytoplasm. dihydroxyacetone kinase (EC 2.7.1.28, 2.7.1.29), encoded by DAK2 [YFL053W].
- D-glyceraldehyde + dihydroxyacetone phosphate + 0.338641 prot_pool -> D-fructose 1-phosphate in the cytoplasm. D-fructose 1-phosphate D-glyceraldehyde-3-phosphate-lyase (reversible) (EC 4.1.2.13), encoded by FBA1 [YKL060C].
- D-fructose 1-phosphate + 0.338641 prot_pool -> D-glyceraldehyde + dihydroxyacetone phosphate in the cytoplasm. D-fructose 1-phosphate D-glyceraldehyde-3-phosphate-lyase (EC 4.1.2.13), encoded by FBA1 [YKL060C].
- D-glyceraldehyde + H+ + NADPH + 17.553 prot_pool -> glycerol + NADP(+) in the cytoplasm. alcohol dehydrogenase (glycerol, NADP) (EC 1.1.1.-, 1.1.1.21), encoded by YPR1 [YDR368W].
- ATP + glycerol + 0.0132774 prot_pool -> ADP + glycerol 3-phosphate + H+ in the cytoplasm. glycerol kinase (EC 2.7.1.30), encoded by GUT1 [YHL032C].
- glycerol 3-phosphate + H2O + 0.692304 prot_pool -> glycerol + phosphate in the cytoplasm. glycerol-3-phosphatase (EC 3.1.3.21), encoded by GPP2 [YER062C].
- glycerol 3-phosphate + H2O + 0.695614 prot_pool -> glycerol + phosphate in the cytoplasm. glycerol-3-phosphatase (EC 3.1.3.21), encoded by GPP1 [YIL053W].
- isocitrate + NADP(+) + 0.0507211 prot_pool -> 2-oxoglutarate + CO2 + NADPH in the cytoplasm. isocitrate dehydrogenase (NADP) (EC 1.1.1.42), encoded by IDP2 [YLR174W].
- 2-oxoglutarate + L-2-aminoadipate + 0.0494504 prot_pool -> 2-oxoadipic acid + L-glutamate in the cytoplasm. 2-aminoadipate transaminase (reversible) (EC 2.6.1.39, 2.6.1.57, 2.6.1.7), encoded by YER152C.
- 2-oxoadipic acid + L-glutamate + 0.00892677 prot_pool -> 2-oxoglutarate + L-2-aminoadipate in the cytoplasm. 2-aminoadipate transaminase (EC 2.6.1.39, 2.6.1.57, 2.6.1.7), encoded by YER152C.
- 2-oxoglutarate + L-2-aminoadipate + 0.0561331 prot_pool -> 2-oxoadipic acid + L-glutamate in the cytoplasm. 2-aminoadipate transaminase (reversible) (EC 2.6.1.39, 2.6.1.57, 2.6.1.7), encoded by ARO8 [YGL202W].
- 2-oxoadipic acid + L-glutamate + 0.0101331 prot_pool -> 2-oxoglutarate + L-2-aminoadipate in the cytoplasm. 2-aminoadipate transaminase (EC 2.6.1.39, 2.6.1.57, 2.6.1.7), encoded by ARO8 [YGL202W].
- 2-oxoglutarate + L-2-aminoadipate + 0.050042 prot_pool -> 2-oxoadipic acid + L-glutamate in the cytoplasm. 2-aminoadipate transaminase (reversible) (EC 2.6.1.39, 2.6.1.57, 2.6.1.7), encoded by BNA3 [YJL060W].
- 2-oxoadipic acid + L-glutamate + 0.00903355 prot_pool -> 2-oxoglutarate + L-2-aminoadipate in the cytoplasm. 2-aminoadipate transaminase (EC 2.6.1.39, 2.6.1.57, 2.6.1.7), encoded by BNA3 [YJL060W].
- 2-oxoglutarate + gamma-aminobutyrate + 0.310279 prot_pool -> L-glutamate + succinic semialdehyde in the cytoplasm. 4-aminobutyrate transaminase (EC 2.6.1.19), encoded by UGA1 [YGR019W].
- 4-methylthio-2-oxobutanoate + L-glutamate + 0.0112651 prot_pool -> 2-oxoglutarate + L-methionine in the cytoplasm. 2-keto-4-methylthiobutyrate transamination, encoded by BAT1 [YHR208W].
- 2-oxoglutarate + L-aspartate + 0.0241394 prot_pool -> L-glutamate + oxaloacetate in the cytoplasm. aspartate transaminase (EC 2.6.1.1), encoded by AAT2 [YLR027C].
- 4-methylthio-2-oxobutanoate + L-glutamate + 0.0107558 prot_pool -> 2-oxoglutarate + L-methionine in the cytoplasm. 2-keto-4-methylthiobutyrate transamination, encoded by BAT2 [YJR148W].
- 2-oxoglutarate + ammonium + H+ + NADPH + 0.000481162 prot_pool -> H2O + L-glutamate + NADP(+) in the cytoplasm. glutamate dehydrogenase (NADP) (EC 1.4.1.4), encoded by GDH3 [YAL062W].
- 4-methylthio-2-oxobutanoate + L-glutamate + 0.0130042 prot_pool -> 2-oxoglutarate + L-methionine in the cytoplasm. 2-keto-4-methylthiobutyrate transamination, encoded by ARO8 [YGL202W].
- 2-oxoglutarate + ammonium + H+ + NADPH + 0.000480609 prot_pool -> H2O + L-glutamate + NADP(+) in the cytoplasm. glutamate dehydrogenase (NADP) (EC 1.4.1.4), encoded by GDH1 [YOR375C].
- 4-methylthio-2-oxobutanoate + L-glutamate + 0.010557 prot_pool -> 2-oxoglutarate + L-methionine in the cytoplasm. 2-keto-4-methylthiobutyrate transamination, encoded by ARO9 [YHR137W].
- 2-oxoglutarate + H+ + L-glutamine + NADH + 0.944849 prot_pool -> 2 L-glutamate + NAD in the cytoplasm. glutamate synthase (NADH2) (EC 1.4.1.14), encoded by GLT1 [YDL171C].
- L-glutamate + oxaloacetate + 0.0190954 prot_pool -> 2-oxoglutarate + L-aspartate in the cytoplasm. aspartate transaminase (reversible) (EC 2.6.1.1), encoded by AAT2 [YLR027C].
- 2-oxoglutarate + CO2 + NADPH + 0.179637 prot_pool -> isocitrate + NADP(+) in the cytoplasm. isocitrate dehydrogenase (NADP) (reversible) (EC 1.1.1.42), encoded by IDP2 [YLR174W].
- isocitrate + 1.31332 prot_pool -> glyoxylate + succinate in the cytoplasm. isocitrate lyase (EC 4.1.3.1, 4.1.3.30), encoded by ICL1 [YER065C].
- glyoxylate + L-alanine + 0.0888613 prot_pool -> L-glycine + pyruvate in the cytoplasm. alanine glyoxylate aminotransferase (EC 2.6.1.44), encoded by AGX1 [YFL030W].
- ATP + L-gamma-glutamyl-L-cysteine + L-glycine + 0.281894 prot_pool -> ADP + glutathione + H+ + phosphate in the cytoplasm. glutathione synthetase (EC 6.3.2.3), encoded by GSH2 [YOL049W].
- formaldehyde + glutathione + NAD + 8.90668 prot_pool -> H+ + NADH + S-formylglutathione in the cytoplasm. formaldehyde dehydrogenase (EC 1.1.1.-, 1.1.1.1, 1.1.1.284), encoded by SFA1 [YDL168W].
- H2O + S-formylglutathione + 0.330741 prot_pool -> formate + glutathione + H+ in the cytoplasm. S-formylglutathione hydralase (EC 3.1.2.12), encoded by YJL068C.
- formate + NAD + 2.06915 prot_pool -> CO2 + NADH in the cytoplasm. formate dehydrogenase (EC 1.2.1.2), encoded by FDH1 [YOR388C].
- ATP + formate + THF + 4.66945 prot_pool -> 10-formyl-THF + ADP + phosphate in the cytoplasm. formate-tetrahydrofolate ligase (EC 1.5.1.5, 3.5.4.9, 6.3.4.3), encoded by ADE3 [YGR204W].
- 10-formyl-THF + 5-phospho-ribosyl-glycineamide + 0.163472 prot_pool -> 5'-phosphoribosyl-N-formylglycineamide + H+ + THF in the cytoplasm. glycinamide ribotide transformylase (EC 2.1.2.2), encoded by ADE8 [YDR408C].
- 5'-phosphoribosyl-N-formylglycineamide + ATP + H2O + L-glutamine + 827.25 prot_pool -> 5'-phosphoribosyl-N-formylglycineamidine + ADP + H+ + L-glutamate + phosphate in the cytoplasm. 5'-phosphoribosylformyl glycinamidine synthetase (EC 6.3.5.3), encoded by ADE6 [YGR061C].
- 5'-phosphoribosyl-N-formylglycineamidine + ATP + 3.4154 prot_pool -> 5'-phosphoribosyl-5-aminoimidazole + ADP + H+ + phosphate in the cytoplasm. phopshoribosylaminoimidazole synthetase (EC 6.3.3.1, 6.3.4.13), encoded by ADE57 [YGL234W].
- 5'-phosphoribosyl-5-aminoimidazole + CO2 + 0.224888 prot_pool -> H+ + phosphoribosyl-carboxy-aminoimidazole in the cytoplasm. phosphoribosylaminoimidazole-carboxylase (EC 4.1.1.21), encoded by ADE2 [YOR128C].
- ATP + L-aspartate + phosphoribosyl-carboxy-aminoimidazole + 0.124153 prot_pool -> 5'-phosphoribosyl-4-(N-succinocarboxamide)-5-aminoimidazole + ADP + 2 H+ + phosphate in the cytoplasm. phosphoribosyl amino imidazolesuccinocarbozamide synthetase (EC 6.3.2.6), encoded by ADE1 [YAR015W].
- 5'-phosphoribosyl-4-(N-succinocarboxamide)-5-aminoimidazole + 2.01889 prot_pool -> AICAR + fumarate in the cytoplasm. adenylosuccinate lyase (AICAR) (EC 4.3.2.2), encoded by ADE13 [YLR359W].
- 10-formyl-THF + AICAR + 2.10859 prot_pool -> phosphoribosyl-formamido-carboxamide + THF in the cytoplasm. phosphoribosylaminoimidazolecarboxamide formyltransferase (EC 2.1.2.3, 3.5.4.10), encoded by ADE16 [YLR028C].
- phosphoribosyl-formamido-carboxamide + 2.10859 prot_pool -> H2O + IMP in the cytoplasm. inosine monophosphate cyclohydrolase (EC 2.1.2.3, 3.5.4.10), encoded by ADE16 [YLR028C].
- H2O + IMP + NAD + 6.38324 prot_pool -> H+ + NADH + xanthosine-5-phosphate in the cytoplasm. IMP dehydrogenase (EC 1.1.1.205), encoded by IMD2 [YHR216W].
- ATP + H2O + L-glutamine + xanthosine-5-phosphate + 5.32623 prot_pool -> AMP + diphosphate + GMP + 2 H+ + L-glutamate in the cytoplasm. GMP synthase (EC 6.3.5.2), encoded by GUA1 [YMR217W].
- ATP + GMP + 0.0145495 prot_pool -> ADP + GDP in the cytoplasm. guanylate kinase (EC 2.7.4.8), encoded by GUK1 [YDR454C].
- dATP + GMP + 0.0145495 prot_pool -> dADP + GDP in the cytoplasm. guanylate kinase (GMP:dATP) (EC 2.7.4.8), encoded by GUK1 [YDR454C].
- dADP + GDP + 0.0145495 prot_pool -> dATP + GMP in the cytoplasm. guanylate kinase (GMP:dATP) (reversible) (EC 2.7.4.8), encoded by GUK1 [YDR454C].
- dATP + H+ + H2O -> ammonium + dITP in the cytoplasm. dATP deamination, no gene assigned.
- ADP + dITP + 0.358542 prot_pool -> ATP + dIDP in the cytoplasm. nucleoside diphosphate kinase (reversible) (EC 2.7.4.6), encoded by YNK1 [YKL067W].
- ATP + dIDP + 0.0022871 prot_pool -> ADP + dITP in the cytoplasm. nucleoside diphosphate kinase (EC 2.7.4.6), encoded by YNK1 [YKL067W].
- dATP + H2O + 0.013668 prot_pool -> dAMP + diphosphate + H+ in the cytoplasm. Inosine triphosphate pyrophosphatase (ITPase) (Inosine triphosphatase) (EC 3.6.1.9) (Hydroxylaminopurine sensitivity protein 1) (Non-canonical purine NTP pyrophosphatase) (Non-standard purine NTP pyrophosphatase) (Nucleoside-triphosphate diphosphatase) (Nucleoside-triphosphate pyrophosphatase) (NTPase), encoded by HAM1 [YJR069C].
- dAMP + H2O + 7.02694 prot_pool -> 2'-deoxyadenosine + phosphate in the cytoplasm. 5'-nucleotidase (dAMP), encoded by YGK1 [YGL101W].
- 2'-deoxyadenosine + H+ + H2O + 2.00177 prot_pool -> 2'-deoxyinosine + ammonium in the cytoplasm. deoxyadenosine deaminase (EC 3.5.4.2), encoded by AAH1 [YNL141W].
- dAMP + H2O + 13.6791 prot_pool -> 2'-deoxyadenosine + phosphate in the cytoplasm. 5'-nucleotidase (dAMP), encoded by YBR242W.
- ATP + dAMP + 0.00717674 prot_pool -> ADP + dADP in the cytoplasm. deoxyadenylate kinase, encoded by FAP7 [YDL166C].
- ATP + dADP + 0.0022871 prot_pool -> ADP + dATP in the cytoplasm. nucleoside diphosphate kinase (EC 2.7.4.6), encoded by YNK1 [YKL067W].
- dATP + H2O + 2.58244 prot_pool -> dADP + H+ + phosphate in the cytoplasm. Endopolyphosphatase (EC 3.6.1.10) (Deoxyadenosine triphosphate phosphohydrolase) (dATP phosphohydrolase) (EC 3.6.1.-) (Exopolyphosphatase) (EC 3.6.1.11) (Phosphate metabolism protein 5), encoded by PPN1 [YDR452W].
- dADP + H+ + H2O -> ammonium + dIDP in the cytoplasm. dADP deamination, no gene assigned.
- ADP + dADP + 0.00806123 prot_pool -> ATP + dAMP in the cytoplasm. deoxyadenylate kinase (reversible), encoded by FAP7 [YDL166C].
- 0.0036 dAMP + 0.0024 dCMP + 0.0024 dGMP + 0.0036 dTMP -> DNA in the cytoplasm. DNA pseudoreaction, no gene assigned.
- 55.3 ATP + 55.3 H2O + lipid + protein + carbohydrate + RNA + DNA + cofactor + ion -> 55.3 ADP + biomass + 55.3 H+ + 55.3 phosphate in the cytoplasm. biomass pseudoreaction, no gene assigned.
- GMP + H2O + 5.0804 prot_pool -> guanosine + phosphate in the cytoplasm. 5'-nucleotidase (GMP), encoded by PHM8 [YER037W].
- ATP + guanosine -> ADP + GMP + H+ in the cytoplasm. guanosine kinase, no gene assigned.
- 0.0445348 AMP + 0.0432762 CMP + 0.0445348 GMP + 0.0579921 UMP -> RNA in the cytoplasm. RNA pseudoreaction, no gene assigned.
- 7,8-dihydropteroate + ATP + L-glutamate + 1094.74 prot_pool -> ADP + dihydrofolic acid + H+ + phosphate in the cytoplasm. dihydrofolate synthase (EC 6.3.2.12), encoded by FOL3 [YMR113W].
- dihydrofolic acid + H+ + NADPH + 0.0309136 prot_pool -> NADP(+) + THF in the cytoplasm. dihydrofolate reductase (EC 1.5.1.3), encoded by DFR1 [YOR236W].
- L-allothreonine + NADP(+) + 0.184919 prot_pool -> H+ + L-2-amino-3-oxobutanoate + NADPH in the cytoplasm. L-allo-threonine dehydrogenase (EC 1.1.1.381), encoded by ORA1 [YMR226C].
- CoA + L-2-amino-3-oxobutanoate -> acetyl-CoA + L-glycine in the cytoplasm. glycine C-acetyltransferase, no gene assigned.
- 2-methylbutanol + acetyl-CoA + 0.00442002 prot_pool -> 2-methylbutyl acetate + CoA in the cytoplasm. alcohol acetyltransferase (2-methylbutanol) (EC 2.3.1.84), encoded by ATF2 [YGR177C].
- 2-methylbutanol + acetyl-CoA + 0.00435847 prot_pool -> 2-methylbutyl acetate + CoA in the cytoplasm. alcohol acetyltransferase (2-methylbutanol) (EC 2.3.1.84), encoded by ATF1 [YOR377W].
- acetyl-CoA + ethanol + 0.00435847 prot_pool -> CoA + ethyl acetate in the cytoplasm. alcohol acetyltransferase (ethanol) (EC 2.3.1.84), encoded by ATF1 [YOR377W].
- acetyl-CoA + isoamylol + 0.00442002 prot_pool -> CoA + isoamyl acetate in the cytoplasm. alcohol acetyltransferase (isoamyl alcohol) (EC 2.3.1.84), encoded by ATF2 [YGR177C].
- H2O + isoamyl acetate + 26653 prot_pool -> acetate + H+ + isoamylol in the cytoplasm. isoamyl acetate-hydrolyzing esterase (EC 3.1.-.-), encoded by IAH1 [YOR126C].
- acetate + L-methionine -> H2O + N(alpha)-acetyl-L-methionine in the cytoplasm. N-Acyl-Aliphatic-L-Amino Acid Amidohydrolase (reversible) (EC 3.5.1.14), no gene assigned.
- H2O + N(alpha)-acetyl-L-methionine -> acetate + L-methionine in the cytoplasm. N-Acyl-Aliphatic-L-Amino Acid Amidohydrolase (EC 3.5.1.14), no gene assigned.
- acetate + H+ + Hydroquinone -> H2O + 4-hydroxyphenyl acetate in the cytoplasm. Carboxylic ester hydrolases (EC 3.1.1.-, 3.1.1.2), no gene assigned.
- acetate + H+ + benzyl alcohol + 6.06178 prot_pool -> H2O + benzyl acetate in the cytoplasm. benzyl-acetate esterase, c (EC 3.1.-.-), encoded by IAH1 [YOR126C].
- H2O + benzyl acetate + 40.3452 prot_pool -> acetate + H+ + benzyl alcohol in the cytoplasm. benzyl-acetate esterase, c (reversible) (EC 3.1.-.-), encoded by IAH1 [YOR126C].
- NAD + benzyl alcohol + 2.71884 prot_pool -> H+ + NADH + benzaldehyde in the cytoplasm. Benzyl alcohol:NAD+ oxidoreductase (EC 1.1.1.-), encoded by AAD3 [YCR107W].
- H+ + NADH + benzaldehyde + 0.707995 prot_pool -> NAD + benzyl alcohol in the cytoplasm. Benzyl alcohol:NAD+ oxidoreductase (reversible) (EC 1.1.1.-), encoded by AAD3 [YCR107W].
- NAD + benzyl alcohol + 1.60017 prot_pool -> H+ + NADH + benzaldehyde in the cytoplasm. Benzyl alcohol:NAD+ oxidoreductase (EC 1.1.1.-), encoded by AAD4 [YDL243C].
- H+ + NADH + benzaldehyde + 0.479853 prot_pool -> NAD + benzyl alcohol in the cytoplasm. Benzyl alcohol:NAD+ oxidoreductase (reversible) (EC 1.1.1.-), encoded by AAD4 [YDL243C].
- NAD + benzyl alcohol + 2.65006 prot_pool -> H+ + NADH + benzaldehyde in the cytoplasm. Benzyl alcohol:NAD+ oxidoreductase (EC 1.1.1.-), encoded by AAD10 [YJR155W].
- H+ + NADH + benzaldehyde + 0.570956 prot_pool -> NAD + benzyl alcohol in the cytoplasm. Benzyl alcohol:NAD+ oxidoreductase (reversible) (EC 1.1.1.-), encoded by AAD10 [YJR155W].
- NAD + benzyl alcohol + 3.2193 prot_pool -> H+ + NADH + benzaldehyde in the cytoplasm. Benzyl alcohol:NAD+ oxidoreductase (EC 1.1.1.-), encoded by AAD14 [YNL331C].
- H+ + NADH + benzaldehyde + 1.12069 prot_pool -> NAD + benzyl alcohol in the cytoplasm. Benzyl alcohol:NAD+ oxidoreductase (reversible) (EC 1.1.1.-), encoded by AAD14 [YNL331C].
- NAD + benzyl alcohol + 0.161884 prot_pool -> H+ + NADH + benzaldehyde in the cytoplasm. Benzyl alcohol:NAD+ oxidoreductase (EC 1.1.1.-), encoded by AAD15 [YOL165C].
- H+ + NADH + benzaldehyde + 0.0387773 prot_pool -> NAD + benzyl alcohol in the cytoplasm. Benzyl alcohol:NAD+ oxidoreductase (reversible) (EC 1.1.1.-), encoded by AAD15 [YOL165C].
- NAD + benzyl alcohol + 0.947193 prot_pool -> H+ + NADH + benzaldehyde in the cytoplasm. Benzyl alcohol:NAD+ oxidoreductase (EC 1.1.1.-), encoded by YPL088W.
- H+ + NADH + benzaldehyde + 0.262454 prot_pool -> NAD + benzyl alcohol in the cytoplasm. Benzyl alcohol:NAD+ oxidoreductase (reversible) (EC 1.1.1.-), encoded by YPL088W.
- ATP + H2O + L-methionine + 1.56504 prot_pool -> diphosphate + phosphate + S-adenosyl-L-methionine in the cytoplasm. methionine adenosyltransferase (EC 2.5.1.6), encoded by SAM2 [YDR502C].
- H+ + S-adenosyl-L-methionine + 7.55425 prot_pool -> CO2 + S-adenosylmethioninamine in the cytoplasm. adenosylmethionine decarboxylase (EC 4.1.1.50), encoded by SPE2 [YOL052C].
- putrescine + S-adenosylmethioninamine + 0.407783 prot_pool -> 5'-S-methyl-5'-thioadenosine + H+ + spermidine in the cytoplasm. spermidine synthase (EC 2.5.1.16), encoded by SPE3 [YPR069C].
- 5'-S-methyl-5'-thioadenosine + phosphate + 40.4455 prot_pool -> adenine + S-methyl-5-thio-alpha-D-ribose 1-phosphate in the cytoplasm. 5'-methylthioadenosine phosphorylase (EC 2.4.2.28), encoded by MEU1 [YLR017W].
- adenine + H+ + H2O + 2.00177 prot_pool -> ammonium + hypoxanthine in the cytoplasm. adenine deaminase (EC 3.5.4.2), encoded by AAH1 [YNL141W].
- hypoxanthine + PRPP + 0.305568 prot_pool -> diphosphate + IMP in the cytoplasm. hypoxanthine phosphoribosyltransferase (Hypoxanthine) (EC 2.4.2.8), encoded by HPT1 [YDR399W].
- H2O + IMP + NAD + 6.38945 prot_pool -> H+ + NADH + xanthosine-5-phosphate in the cytoplasm. IMP dehydrogenase (EC 1.1.1.205), encoded by IMD3 [YLR432W].
- H2O + xanthosine-5-phosphate -> phosphate + xanthosine in the cytoplasm. 5'-nucleotidase (XMP), no gene assigned.
- H2O + IMP + NAD + 6.36789 prot_pool -> H+ + NADH + xanthosine-5-phosphate in the cytoplasm. IMP dehydrogenase (EC 1.1.1.205), encoded by IMD4 [YML056C].
- H2O + IMP + 2.10859 prot_pool -> phosphoribosyl-formamido-carboxamide in the cytoplasm. inosine monophosphate cyclohydrolase (reversible) (EC 2.1.2.3, 3.5.4.10), encoded by ADE16 [YLR028C].
- phosphoribosyl-formamido-carboxamide + 2.10798 prot_pool -> H2O + IMP in the cytoplasm. inosine monophosphate cyclohydrolase (EC 2.1.2.3, 3.5.4.10), encoded by ADE17 [YMR120C].
- H2O + IMP + 2.10798 prot_pool -> phosphoribosyl-formamido-carboxamide in the cytoplasm. inosine monophosphate cyclohydrolase (reversible) (EC 2.1.2.3, 3.5.4.10), encoded by ADE17 [YMR120C].